Others in an organism or community that the file does not name
Subsystem of Core_model_1_0_0_alpha (Subasree514/Flux_Simulations), a genome-scale metabolic model of an organism or community that the file does not name. It holds 33 reactions.

- APS + H2O → 2 H+ + AMP + Sulfate in the mitochondrion. Adenylylsulfatase,Mitochondrial (EC 3.6.2.1), no gene assigned.
- Urate + OXYGEN-MOLECULE + H2O → 5-Hydroxyisourate + HYDROGEN-PEROXIDE in the peroxisome. Urate oxidase,Peroxisomal (EC 1.7.3.3), no gene assigned.
- L-Pipecolic Acid + OXYGEN-MOLECULE ⇌ Delta1-piperideine-6-carboxylate + HYDROGEN-PEROXIDE in the peroxisome. L-pipecolate oxidase,Peroxisomal (EC 1.5.3.7), no gene assigned.
- Sarcosine + OXYGEN-MOLECULE + H2O ⇌ Formaldehyde + HYDROGEN-PEROXIDE + Glycine in the peroxisome. Sarcosine oxidase,Peroxisomal (EC 1.5.3.1), no gene assigned.
- Putrescine + OXYGEN-MOLECULE + H2O ⇌ 4-Aminobutanal + NH3 + HYDROGEN-PEROXIDE in the peroxisome. Polyamine oxidase,Peroxisomal (EC 1.4.3.21), no gene assigned.
- S-Adenosyl-L-Methionine + Iodide ion ⇌ ADENOSYL-HOMO-CYS + Methyl iodide in the peroxisome. Methyl halide transferase,Peroxisomal (EC 2.1.1.165), no gene assigned.
- Bromide ion + S-Adenosyl-L-Methionine ⇌ Methyl bromide + ADENOSYL-HOMO-CYS in the peroxisome. Methyl halide transferase,Peroxisomal (EC 2.1.1.165), no gene assigned.
- Chloride + S-Adenosyl-L-Methionine ⇌ Methyl chloride + ADENOSYL-HOMO-CYS in the peroxisome. Methyl halide transferase,Peroxisomal (EC 2.1.1.165), no gene assigned.
- Selenocysteine + S-Adenosyl-L-Methionine ⇌ Se-Methyl-L-Selenocysteine + H+ + ADENOSYL-HOMO-CYS in the peroxisome. Probable thiol methyltransferase 2,Peroxisomal (EC 2.1.1.9), no gene assigned.
- APS + Pi → ADP + H+ + Sulfate in the peroxisome. ADP-sulfurylase, Peroxisomal (EC 2.7.7.5), no gene assigned.
- H2O + APS → 2 H+ + Sulfate + AMP in the peroxisome. Adenylylsulfatase, Peroxisimal (EC 3.6.2.1), no gene assigned.
- Glycolate + OXYGEN-MOLECULE → Glyoxalate + HYDROGEN-PEROXIDE in the Golgi apparatus. Glycolate oxidase,Glyoxysome (EC 1.1.3.15), no gene assigned.
- Urate + H2O + OXYGEN-MOLECULE → 5-Hydroxyisourate + HYDROGEN-PEROXIDE in the Golgi apparatus. Uricase,Glyoxysome (EC 1.7.3.3), no gene assigned.
- L-Ascorbate [vacuole] + FeIII [cytoplasm] ⇌ Monodehydroascorbate [vacuole] + H+ [vacuole] + FeII [cytoplasm]. Transmembrane ascorbate ferrireductase 1,Vacuolar (EC 7.2.1.3), no gene assigned.
- PUTRESCINE_x + OXYGEN-MOLECULE + H2O ⇌ 4-Aminobutanal + HYDROGEN-PEROXIDE + NH3 in the extracellular. Polyamine oxidase,Extracellular (EC 1.4.3.21), no gene assigned.
- H2CO3 + H+ ⇌ CARBON-DIOXIDE + H2O in the endoplasmic reticulum. Carbonic anhydrase,ER (EC 4.2.1.1), no gene assigned.
- H2O + N-ALPHA-ACETYLORNITHINE → Acetate + L-ORNITHINE in the plastid. Acetylornithine deacetylase, chloroplastic (EC 3.5.1.16), no gene assigned.
- S-Adenosyl-L-Methionine + Iodide ion ⇌ ADENOSYL-HOMO-CYS + Methyl iodide in the plastid. Methyl halide transferase,Chloroplastic (EC 2.1.1.165), no gene assigned.
- Bromide ion + S-Adenosyl-L-Methionine ⇌ Methyl bromide + ADENOSYL-HOMO-CYS in the plastid. Methyl halide transferase,Chloroplastic (EC 2.1.1.165), no gene assigned.
- Chloride + S-Adenosyl-L-Methionine ⇌ Methyl chloride + ADENOSYL-HOMO-CYS in the plastid. Methyl halide transferase,Chloroplastic (EC 2.1.1.165), no gene assigned.
- Selenocysteine + S-Adenosyl-L-Methionine ⇌ Se-Methyl-L-Selenocysteine + H+ + ADENOSYL-HOMO-CYS in the plastid. Probable thiol methyltransferase 2, Chorplastic envelope (EC 2.1.1.9), no gene assigned.
- Thiocyanate + S-ADENOSYLMETHIONINE ⇌ Methyl thiocyanate + ADENOSYL-HOMO-CYS in the cytoplasm. Thiocyanate methyltransferase 1,Cytoplasmic, no gene assigned.
- Selenocysteine + S-ADENOSYLMETHIONINE ⇌ Se-Methyl-L-Selenocysteine + H+ + ADENOSYL-HOMO-CYS in the cytoplasm. Probable thiol methyltransferase 2,Cytoplasmic (EC 2.1.1.9), no gene assigned.
- Iodide ion + S-ADENOSYLMETHIONINE ⇌ Methyl iodide + ADENOSYL-HOMO-CYS in the cytoplasm. Methyl halide transferase,Cytoplasmic (EC 2.1.1.165), no gene assigned.
- Bromide ion + S-ADENOSYLMETHIONINE ⇌ Methyl bromide + ADENOSYL-HOMO-CYS in the cytoplasm. Methyl halide transferase,Cytoplasmic (EC 2.1.1.165), no gene assigned.
- Chloride + S-ADENOSYLMETHIONINE ⇌ Methyl chloride + ADENOSYL-HOMO-CYS in the cytoplasm. Methyl halide transferase,Cytoplasmic (EC 2.1.1.165), no gene assigned.
- N(2)-Acetyl-L-Ornithine + H2O → Acetate + L-ORNITHINE in the cytoplasm. Acetylornithine deacetylase, Cytoplasmic (EC 3.5.1.16), no gene assigned.
- H+ + Sulfate + ATP ⇌ APS + PPi in the cytoplasm. ATP sulfurylase,Cytoplasmic (EC 2.7.7.4), no gene assigned.
- Indole-3-acetaldehyde + OXYGEN-MOLECULE + H2O ⇌ Indole-3-acetate + HYDROGEN-PEROXIDE in the cytoplasm. Aldehyde oxidase, Cytosolic (EC 1.2.3.7), no gene assigned.
- H+ + H2O + Guanine → Xanthine + NH3 in the cytoplasm. Guanine Deaminase, no gene assigned.
- Xanthine + NAD + H2O ⇌ Urate + NADH + H+ in the cytoplasm. xanthine dehydrogenase,Membrane (EC 1.17.1.4), no gene assigned.
- H+ + H2O + Adenine → Hypoxanthine + NH3 in the cytoplasm. HMR_9797, no gene assigned.
- Hypoxanthine + NAD + H2O → NADH + H+ + Xanthine in the cytoplasm. xanthine dehydrogenase,Membrane (EC 1.17.1.4), no gene assigned.